ecModel_batch (SysBioChalmers/EnzymeConstrained_humanModels): Estrogen metabolism (part 2 of 4)
Organism: Homo sapiens
665 reactions and 25 genes.

179. (reversible) (No10) (HMR_2110_REVNo10)
   2.8935e-08 prot_Q9Y2Q3 [extracellular] + pmet_HMR_2110_REV [cytosol] → 17beta-estradiol-2,3-quinone [cytosol] + GSH [cytosol]
   Genes: GSTK1

180. (No2) (HMR_2110No2)
   2.0276e-07 prot_P09211 [extracellular] + pmet_HMR_2110 [cytosol] → 2-hydroxy-17beta-estradiol-1-S-glutathione [cytosol]
   Genes: GSTP1

181. (No3) (HMR_2110No3)
   2.0276e-07 prot_Q99735 [extracellular] + pmet_HMR_2110 [cytosol] → 2-hydroxy-17beta-estradiol-1-S-glutathione [cytosol]
   Genes: MGST2

182. (No4) (HMR_2110No4)
   2.0276e-07 prot_O43708 [extracellular] + pmet_HMR_2110 [cytosol] → 2-hydroxy-17beta-estradiol-1-S-glutathione [cytosol]
   Genes: GSTZ1

183. (No5) (HMR_2110No5)
   2.0276e-07 prot_P09488 [extracellular] + pmet_HMR_2110 [cytosol] → 2-hydroxy-17beta-estradiol-1-S-glutathione [cytosol]
   Genes: GSTM1

184. (No6) (HMR_2110No6)
   2.0276e-07 prot_O14880 [extracellular] + pmet_HMR_2110 [cytosol] → 2-hydroxy-17beta-estradiol-1-S-glutathione [cytosol]
   Genes: MGST3

185. (No7) (HMR_2110No7)
   2.0276e-07 prot_P78417 [extracellular] + pmet_HMR_2110 [cytosol] → 2-hydroxy-17beta-estradiol-1-S-glutathione [cytosol]
   Genes: GSTO1

186. (No8) (HMR_2110No8)
   2.0276e-07 prot_Q03013 [extracellular] + pmet_HMR_2110 [cytosol] → 2-hydroxy-17beta-estradiol-1-S-glutathione [cytosol]
   Genes: GSTM4

187. (No9) (HMR_2110No9)
   2.0276e-07 prot_O15217 [extracellular] + pmet_HMR_2110 [cytosol] → 2-hydroxy-17beta-estradiol-1-S-glutathione [cytosol]
   Genes: GSTA4

188. (No10) (HMR_2110No10)
   2.0276e-07 prot_Q9Y2Q3 [extracellular] + pmet_HMR_2110 [cytosol] → 2-hydroxy-17beta-estradiol-1-S-glutathione [cytosol]
   Genes: GSTK1

189. (reversible) (No2) (HMR_2106_REVNo2)
   2.8935e-08 prot_P09211 [extracellular] + pmet_HMR_2106_REV [cytosol] → 17beta-estradiol-2,3-quinone [cytosol] + GSH [cytosol]
   Genes: GSTP1

190. (reversible) (No3) (HMR_2106_REVNo3)
   2.8935e-08 prot_Q99735 [extracellular] + pmet_HMR_2106_REV [cytosol] → 17beta-estradiol-2,3-quinone [cytosol] + GSH [cytosol]
   Genes: MGST2

191. (reversible) (No4) (HMR_2106_REVNo4)
   2.8935e-08 prot_O43708 [extracellular] + pmet_HMR_2106_REV [cytosol] → 17beta-estradiol-2,3-quinone [cytosol] + GSH [cytosol]
   Genes: GSTZ1

192. (reversible) (No5) (HMR_2106_REVNo5)
   2.8935e-08 prot_P09488 [extracellular] + pmet_HMR_2106_REV [cytosol] → 17beta-estradiol-2,3-quinone [cytosol] + GSH [cytosol]
   Genes: GSTM1

193. (reversible) (No6) (HMR_2106_REVNo6)
   2.8935e-08 prot_O14880 [extracellular] + pmet_HMR_2106_REV [cytosol] → 17beta-estradiol-2,3-quinone [cytosol] + GSH [cytosol]
   Genes: MGST3

194. (reversible) (No7) (HMR_2106_REVNo7)
   2.8935e-08 prot_P78417 [extracellular] + pmet_HMR_2106_REV [cytosol] → 17beta-estradiol-2,3-quinone [cytosol] + GSH [cytosol]
   Genes: GSTO1

195. (reversible) (No8) (HMR_2106_REVNo8)
   2.8935e-08 prot_Q03013 [extracellular] + pmet_HMR_2106_REV [cytosol] → 17beta-estradiol-2,3-quinone [cytosol] + GSH [cytosol]
   Genes: GSTM4

196. (reversible) (No9) (HMR_2106_REVNo9)
   2.8935e-08 prot_O15217 [extracellular] + pmet_HMR_2106_REV [cytosol] → 17beta-estradiol-2,3-quinone [cytosol] + GSH [cytosol]
   Genes: GSTA4

197. (reversible) (No10) (HMR_2106_REVNo10)
   2.8935e-08 prot_Q9Y2Q3 [extracellular] + pmet_HMR_2106_REV [cytosol] → 17beta-estradiol-2,3-quinone [cytosol] + GSH [cytosol]
   Genes: GSTK1

198. (No2) (HMR_2106No2)
   2.0276e-07 prot_P09211 [extracellular] + pmet_HMR_2106 [cytosol] → 2-hydroxy-17beta-estradiol-4-S-glutathione [cytosol]
   Genes: GSTP1

199. (No3) (HMR_2106No3)
   2.0276e-07 prot_Q99735 [extracellular] + pmet_HMR_2106 [cytosol] → 2-hydroxy-17beta-estradiol-4-S-glutathione [cytosol]
   Genes: MGST2

200. (No4) (HMR_2106No4)
   2.0276e-07 prot_O43708 [extracellular] + pmet_HMR_2106 [cytosol] → 2-hydroxy-17beta-estradiol-4-S-glutathione [cytosol]
   Genes: GSTZ1

201. (No5) (HMR_2106No5)
   2.0276e-07 prot_P09488 [extracellular] + pmet_HMR_2106 [cytosol] → 2-hydroxy-17beta-estradiol-4-S-glutathione [cytosol]
   Genes: GSTM1

202. (No6) (HMR_2106No6)
   2.0276e-07 prot_O14880 [extracellular] + pmet_HMR_2106 [cytosol] → 2-hydroxy-17beta-estradiol-4-S-glutathione [cytosol]
   Genes: MGST3

203. (No7) (HMR_2106No7)
   2.0276e-07 prot_P78417 [extracellular] + pmet_HMR_2106 [cytosol] → 2-hydroxy-17beta-estradiol-4-S-glutathione [cytosol]
   Genes: GSTO1

204. (No8) (HMR_2106No8)
   2.0276e-07 prot_Q03013 [extracellular] + pmet_HMR_2106 [cytosol] → 2-hydroxy-17beta-estradiol-4-S-glutathione [cytosol]
   Genes: GSTM4

205. (No9) (HMR_2106No9)
   2.0276e-07 prot_O15217 [extracellular] + pmet_HMR_2106 [cytosol] → 2-hydroxy-17beta-estradiol-4-S-glutathione [cytosol]
   Genes: GSTA4

206. (No10) (HMR_2106No10)
   2.0276e-07 prot_Q9Y2Q3 [extracellular] + pmet_HMR_2106 [cytosol] → 2-hydroxy-17beta-estradiol-4-S-glutathione [cytosol]
   Genes: GSTK1

207. (reversible) (No2) (HMR_2095_REVNo2)
   2.8935e-08 prot_P09211 [extracellular] + pmet_HMR_2095_REV [cytosol] → 17beta-estradiol-3,4-quinone [cytosol] + GSH [cytosol]
   Genes: GSTP1

208. (reversible) (No3) (HMR_2095_REVNo3)
   2.8935e-08 prot_Q99735 [extracellular] + pmet_HMR_2095_REV [cytosol] → 17beta-estradiol-3,4-quinone [cytosol] + GSH [cytosol]
   Genes: MGST2

209. (reversible) (No4) (HMR_2095_REVNo4)
   2.8935e-08 prot_O43708 [extracellular] + pmet_HMR_2095_REV [cytosol] → 17beta-estradiol-3,4-quinone [cytosol] + GSH [cytosol]
   Genes: GSTZ1

210. (reversible) (No5) (HMR_2095_REVNo5)
   2.8935e-08 prot_P09488 [extracellular] + pmet_HMR_2095_REV [cytosol] → 17beta-estradiol-3,4-quinone [cytosol] + GSH [cytosol]
   Genes: GSTM1

211. (reversible) (No6) (HMR_2095_REVNo6)
   2.8935e-08 prot_O14880 [extracellular] + pmet_HMR_2095_REV [cytosol] → 17beta-estradiol-3,4-quinone [cytosol] + GSH [cytosol]
   Genes: MGST3

212. (reversible) (No7) (HMR_2095_REVNo7)
   2.8935e-08 prot_P78417 [extracellular] + pmet_HMR_2095_REV [cytosol] → 17beta-estradiol-3,4-quinone [cytosol] + GSH [cytosol]
   Genes: GSTO1

213. (reversible) (No8) (HMR_2095_REVNo8)
   2.8935e-08 prot_Q03013 [extracellular] + pmet_HMR_2095_REV [cytosol] → 17beta-estradiol-3,4-quinone [cytosol] + GSH [cytosol]
   Genes: GSTM4

214. (reversible) (No9) (HMR_2095_REVNo9)
   2.8935e-08 prot_O15217 [extracellular] + pmet_HMR_2095_REV [cytosol] → 17beta-estradiol-3,4-quinone [cytosol] + GSH [cytosol]
   Genes: GSTA4

215. (reversible) (No10) (HMR_2095_REVNo10)
   2.8935e-08 prot_Q9Y2Q3 [extracellular] + pmet_HMR_2095_REV [cytosol] → 17beta-estradiol-3,4-quinone [cytosol] + GSH [cytosol]
   Genes: GSTK1

216. (No2) (HMR_2095No2)
   2.0276e-07 prot_P09211 [extracellular] + pmet_HMR_2095 [cytosol] → 4-hydroxy-17beta-estradiol-2-S-glutathione [cytosol]
   Genes: GSTP1

217. (No3) (HMR_2095No3)
   2.0276e-07 prot_Q99735 [extracellular] + pmet_HMR_2095 [cytosol] → 4-hydroxy-17beta-estradiol-2-S-glutathione [cytosol]
   Genes: MGST2

218. (No4) (HMR_2095No4)
   2.0276e-07 prot_O43708 [extracellular] + pmet_HMR_2095 [cytosol] → 4-hydroxy-17beta-estradiol-2-S-glutathione [cytosol]
   Genes: GSTZ1

219. (No5) (HMR_2095No5)
   2.0276e-07 prot_P09488 [extracellular] + pmet_HMR_2095 [cytosol] → 4-hydroxy-17beta-estradiol-2-S-glutathione [cytosol]
   Genes: GSTM1

220. (No6) (HMR_2095No6)
   2.0276e-07 prot_O14880 [extracellular] + pmet_HMR_2095 [cytosol] → 4-hydroxy-17beta-estradiol-2-S-glutathione [cytosol]
   Genes: MGST3

221. (No7) (HMR_2095No7)
   2.0276e-07 prot_P78417 [extracellular] + pmet_HMR_2095 [cytosol] → 4-hydroxy-17beta-estradiol-2-S-glutathione [cytosol]
   Genes: GSTO1

222. (No8) (HMR_2095No8)
   2.0276e-07 prot_Q03013 [extracellular] + pmet_HMR_2095 [cytosol] → 4-hydroxy-17beta-estradiol-2-S-glutathione [cytosol]
   Genes: GSTM4

223. (No9) (HMR_2095No9)
   2.0276e-07 prot_O15217 [extracellular] + pmet_HMR_2095 [cytosol] → 4-hydroxy-17beta-estradiol-2-S-glutathione [cytosol]
   Genes: GSTA4

224. (No10) (HMR_2095No10)
   2.0276e-07 prot_Q9Y2Q3 [extracellular] + pmet_HMR_2095 [cytosol] → 4-hydroxy-17beta-estradiol-2-S-glutathione [cytosol]
   Genes: GSTK1

225. (No2) (HMR_2072No2)
   2.8935e-08 prot_P09211 [extracellular] + pmet_HMR_2072 [cytosol] → estrone-2,3-quinone [cytosol] + GSH [cytosol]
   Genes: GSTP1

226. (No3) (HMR_2072No3)
   2.8935e-08 prot_Q99735 [extracellular] + pmet_HMR_2072 [cytosol] → estrone-2,3-quinone [cytosol] + GSH [cytosol]
   Genes: MGST2

227. (No4) (HMR_2072No4)
   2.8935e-08 prot_O43708 [extracellular] + pmet_HMR_2072 [cytosol] → estrone-2,3-quinone [cytosol] + GSH [cytosol]
   Genes: GSTZ1

228. (No5) (HMR_2072No5)
   2.8935e-08 prot_P09488 [extracellular] + pmet_HMR_2072 [cytosol] → estrone-2,3-quinone [cytosol] + GSH [cytosol]
   Genes: GSTM1

229. (No6) (HMR_2072No6)
   2.8935e-08 prot_O14880 [extracellular] + pmet_HMR_2072 [cytosol] → estrone-2,3-quinone [cytosol] + GSH [cytosol]
   Genes: MGST3

230. (No7) (HMR_2072No7)
   2.8935e-08 prot_P78417 [extracellular] + pmet_HMR_2072 [cytosol] → estrone-2,3-quinone [cytosol] + GSH [cytosol]
   Genes: GSTO1

231. (No8) (HMR_2072No8)
   2.8935e-08 prot_Q03013 [extracellular] + pmet_HMR_2072 [cytosol] → estrone-2,3-quinone [cytosol] + GSH [cytosol]
   Genes: GSTM4

232. (No9) (HMR_2072No9)
   2.8935e-08 prot_O15217 [extracellular] + pmet_HMR_2072 [cytosol] → estrone-2,3-quinone [cytosol] + GSH [cytosol]
   Genes: GSTA4

233. (No10) (HMR_2072No10)
   2.8935e-08 prot_Q9Y2Q3 [extracellular] + pmet_HMR_2072 [cytosol] → estrone-2,3-quinone [cytosol] + GSH [cytosol]
   Genes: GSTK1

234. (reversible) (No2) (HMR_2072_REVNo2)
   2.0276e-07 prot_P09211 [extracellular] + pmet_HMR_2072_REV [cytosol] → 2-hydroxyestrone-4-S-glutathione [cytosol]
   Genes: GSTP1

235. (reversible) (No3) (HMR_2072_REVNo3)
   2.0276e-07 prot_Q99735 [extracellular] + pmet_HMR_2072_REV [cytosol] → 2-hydroxyestrone-4-S-glutathione [cytosol]
   Genes: MGST2

236. (reversible) (No4) (HMR_2072_REVNo4)
   2.0276e-07 prot_O43708 [extracellular] + pmet_HMR_2072_REV [cytosol] → 2-hydroxyestrone-4-S-glutathione [cytosol]
   Genes: GSTZ1

237. (reversible) (No5) (HMR_2072_REVNo5)
   2.0276e-07 prot_P09488 [extracellular] + pmet_HMR_2072_REV [cytosol] → 2-hydroxyestrone-4-S-glutathione [cytosol]
   Genes: GSTM1

238. (reversible) (No6) (HMR_2072_REVNo6)
   2.0276e-07 prot_O14880 [extracellular] + pmet_HMR_2072_REV [cytosol] → 2-hydroxyestrone-4-S-glutathione [cytosol]
   Genes: MGST3

239. (reversible) (No7) (HMR_2072_REVNo7)
   2.0276e-07 prot_P78417 [extracellular] + pmet_HMR_2072_REV [cytosol] → 2-hydroxyestrone-4-S-glutathione [cytosol]
   Genes: GSTO1

240. (reversible) (No8) (HMR_2072_REVNo8)
   2.0276e-07 prot_Q03013 [extracellular] + pmet_HMR_2072_REV [cytosol] → 2-hydroxyestrone-4-S-glutathione [cytosol]
   Genes: GSTM4

241. (reversible) (No9) (HMR_2072_REVNo9)
   2.0276e-07 prot_O15217 [extracellular] + pmet_HMR_2072_REV [cytosol] → 2-hydroxyestrone-4-S-glutathione [cytosol]
   Genes: GSTA4

242. (reversible) (No10) (HMR_2072_REVNo10)
   2.0276e-07 prot_Q9Y2Q3 [extracellular] + pmet_HMR_2072_REV [cytosol] → 2-hydroxyestrone-4-S-glutathione [cytosol]
   Genes: GSTK1

243. (No2) (HMR_2068No2)
   2.8935e-08 prot_P09211 [extracellular] + pmet_HMR_2068 [cytosol] → estrone-2,3-quinone [cytosol] + GSH [cytosol]
   Genes: GSTP1

244. (No3) (HMR_2068No3)
   2.8935e-08 prot_Q99735 [extracellular] + pmet_HMR_2068 [cytosol] → estrone-2,3-quinone [cytosol] + GSH [cytosol]
   Genes: MGST2

245. (No4) (HMR_2068No4)
   2.8935e-08 prot_O43708 [extracellular] + pmet_HMR_2068 [cytosol] → estrone-2,3-quinone [cytosol] + GSH [cytosol]
   Genes: GSTZ1

246. (No5) (HMR_2068No5)
   2.8935e-08 prot_P09488 [extracellular] + pmet_HMR_2068 [cytosol] → estrone-2,3-quinone [cytosol] + GSH [cytosol]
   Genes: GSTM1

247. (No6) (HMR_2068No6)
   2.8935e-08 prot_O14880 [extracellular] + pmet_HMR_2068 [cytosol] → estrone-2,3-quinone [cytosol] + GSH [cytosol]
   Genes: MGST3

248. (No7) (HMR_2068No7)
   2.8935e-08 prot_P78417 [extracellular] + pmet_HMR_2068 [cytosol] → estrone-2,3-quinone [cytosol] + GSH [cytosol]
   Genes: GSTO1

249. (No8) (HMR_2068No8)
   2.8935e-08 prot_Q03013 [extracellular] + pmet_HMR_2068 [cytosol] → estrone-2,3-quinone [cytosol] + GSH [cytosol]
   Genes: GSTM4

250. (No9) (HMR_2068No9)
   2.8935e-08 prot_O15217 [extracellular] + pmet_HMR_2068 [cytosol] → estrone-2,3-quinone [cytosol] + GSH [cytosol]
   Genes: GSTA4

251. (No10) (HMR_2068No10)
   2.8935e-08 prot_Q9Y2Q3 [extracellular] + pmet_HMR_2068 [cytosol] → estrone-2,3-quinone [cytosol] + GSH [cytosol]
   Genes: GSTK1

252. (arm) (arm_HMR_2069)
   2-hydroxyestrone-1-S-glutathione → pmet_HMR_2069  (mitochondria)
   Genes: MGST1 or GSTP1 or MGST2 or GSTZ1 or GSTM1 or MGST3 or GSTO1 or GSTM4 or GSTA4 or GSTK1

253. (No1) (HMR_2069No1)
   2.8935e-08 prot_P10620 [extracellular] + pmet_HMR_2069 [mitochondria] → estrone-2,3-quinone [mitochondria] + GSH [mitochondria]
   Genes: MGST1

254. (reversible) (arm) (arm_HMR_2069_REV)
   estrone-2,3-quinone + GSH → pmet_HMR_2069_REV  (mitochondria)
   Genes: MGST1 or GSTP1 or MGST2 or GSTZ1 or GSTM1 or MGST3 or GSTO1 or GSTM4 or GSTA4 or GSTK1

255. (reversible) (No1) (HMR_2069_REVNo1)
   2.0276e-07 prot_P10620 [extracellular] + pmet_HMR_2069_REV [mitochondria] → 2-hydroxyestrone-1-S-glutathione [mitochondria]
   Genes: MGST1

256. (reversible) (No2) (HMR_2069_REVNo2)
   2.0276e-07 prot_P09211 [extracellular] + pmet_HMR_2069_REV [mitochondria] → 2-hydroxyestrone-1-S-glutathione [mitochondria]
   Genes: GSTP1

257. (reversible) (No3) (HMR_2069_REVNo3)
   2.0276e-07 prot_Q99735 [extracellular] + pmet_HMR_2069_REV [mitochondria] → 2-hydroxyestrone-1-S-glutathione [mitochondria]
   Genes: MGST2

258. (reversible) (No4) (HMR_2069_REVNo4)
   2.0276e-07 prot_O43708 [extracellular] + pmet_HMR_2069_REV [mitochondria] → 2-hydroxyestrone-1-S-glutathione [mitochondria]
   Genes: GSTZ1

259. (reversible) (No5) (HMR_2069_REVNo5)
   2.0276e-07 prot_P09488 [extracellular] + pmet_HMR_2069_REV [mitochondria] → 2-hydroxyestrone-1-S-glutathione [mitochondria]
   Genes: GSTM1

260. (reversible) (No6) (HMR_2069_REVNo6)
   2.0276e-07 prot_O14880 [extracellular] + pmet_HMR_2069_REV [mitochondria] → 2-hydroxyestrone-1-S-glutathione [mitochondria]
   Genes: MGST3

261. (reversible) (No7) (HMR_2069_REVNo7)
   2.0276e-07 prot_P78417 [extracellular] + pmet_HMR_2069_REV [mitochondria] → 2-hydroxyestrone-1-S-glutathione [mitochondria]
   Genes: GSTO1

262. (reversible) (No8) (HMR_2069_REVNo8)
   2.0276e-07 prot_Q03013 [extracellular] + pmet_HMR_2069_REV [mitochondria] → 2-hydroxyestrone-1-S-glutathione [mitochondria]
   Genes: GSTM4

263. (reversible) (No9) (HMR_2069_REVNo9)
   2.0276e-07 prot_O15217 [extracellular] + pmet_HMR_2069_REV [mitochondria] → 2-hydroxyestrone-1-S-glutathione [mitochondria]
   Genes: GSTA4

264. (reversible) (No10) (HMR_2069_REVNo10)
   2.0276e-07 prot_Q9Y2Q3 [extracellular] + pmet_HMR_2069_REV [mitochondria] → 2-hydroxyestrone-1-S-glutathione [mitochondria]
   Genes: GSTK1

265. (reversible) (arm) (arm_HMR_2073_REV)
   estrone-2,3-quinone + GSH → pmet_HMR_2073_REV  (mitochondria)
   Genes: MGST1 or GSTP1 or MGST2 or GSTZ1 or GSTM1 or MGST3 or GSTO1 or GSTM4 or GSTA4 or GSTK1

266. (reversible) (No1) (HMR_2073_REVNo1)
   2.0276e-07 prot_P10620 [extracellular] + pmet_HMR_2073_REV [mitochondria] → 2-hydroxyestrone-4-S-glutathione [mitochondria]
   Genes: MGST1

267. (arm) (arm_HMR_2073)
   2-hydroxyestrone-4-S-glutathione → pmet_HMR_2073  (mitochondria)
   Genes: MGST1 or GSTP1 or MGST2 or GSTZ1 or GSTM1 or MGST3 or GSTO1 or GSTM4 or GSTA4 or GSTK1

268. (No1) (HMR_2073No1)
   2.8935e-08 prot_P10620 [extracellular] + pmet_HMR_2073 [mitochondria] → estrone-2,3-quinone [mitochondria] + GSH [mitochondria]
   Genes: MGST1

269. (arm) (arm_HMR_2096)
   17beta-estradiol-3,4-quinone + GSH → pmet_HMR_2096  (mitochondria)
   Genes: MGST1 or GSTP1 or MGST2 or GSTZ1 or GSTM1 or MGST3 or GSTO1 or GSTM4 or GSTA4 or GSTK1

270. (No1) (HMR_2096No1)
   2.0276e-07 prot_P10620 [extracellular] + pmet_HMR_2096 [mitochondria] → 4-hydroxy-17beta-estradiol-2-S-glutathione [mitochondria]
   Genes: MGST1

271. (reversible) (arm) (arm_HMR_2096_REV)
   4-hydroxy-17beta-estradiol-2-S-glutathione → pmet_HMR_2096_REV  (mitochondria)
   Genes: MGST1 or GSTP1 or MGST2 or GSTZ1 or GSTM1 or MGST3 or GSTO1 or GSTM4 or GSTA4 or GSTK1

272. (reversible) (No1) (HMR_2096_REVNo1)
   2.8935e-08 prot_P10620 [extracellular] + pmet_HMR_2096_REV [mitochondria] → 17beta-estradiol-3,4-quinone [mitochondria] + GSH [mitochondria]
   Genes: MGST1

273. (arm) (arm_HMR_2107)
   17beta-estradiol-2,3-quinone + GSH → pmet_HMR_2107  (mitochondria)
   Genes: MGST1 or GSTP1 or MGST2 or GSTZ1 or GSTM1 or MGST3 or GSTO1 or GSTM4 or GSTA4 or GSTK1

274. (No1) (HMR_2107No1)
   2.0276e-07 prot_P10620 [extracellular] + pmet_HMR_2107 [mitochondria] → 2-hydroxy-17beta-estradiol-4-S-glutathione [mitochondria]
   Genes: MGST1

275. (reversible) (arm) (arm_HMR_2107_REV)
   2-hydroxy-17beta-estradiol-4-S-glutathione → pmet_HMR_2107_REV  (mitochondria)
   Genes: MGST1 or GSTP1 or MGST2 or GSTZ1 or GSTM1 or MGST3 or GSTO1 or GSTM4 or GSTA4 or GSTK1

276. (reversible) (No1) (HMR_2107_REVNo1)
   2.8935e-08 prot_P10620 [extracellular] + pmet_HMR_2107_REV [mitochondria] → 17beta-estradiol-2,3-quinone [mitochondria] + GSH [mitochondria]
   Genes: MGST1

277. (arm) (arm_HMR_2111)
   17beta-estradiol-2,3-quinone + GSH → pmet_HMR_2111  (mitochondria)
   Genes: MGST1 or GSTP1 or MGST2 or GSTZ1 or GSTM1 or MGST3 or GSTO1 or GSTM4 or GSTA4 or GSTK1

278. (No1) (HMR_2111No1)
   2.0276e-07 prot_P10620 [extracellular] + pmet_HMR_2111 [mitochondria] → 2-hydroxy-17beta-estradiol-1-S-glutathione [mitochondria]
   Genes: MGST1

279. (reversible) (arm) (arm_HMR_2111_REV)
   2-hydroxy-17beta-estradiol-1-S-glutathione → pmet_HMR_2111_REV  (mitochondria)
   Genes: MGST1 or GSTP1 or MGST2 or GSTZ1 or GSTM1 or MGST3 or GSTO1 or GSTM4 or GSTA4 or GSTK1

280. (reversible) (No1) (HMR_2111_REVNo1)
   2.8935e-08 prot_P10620 [extracellular] + pmet_HMR_2111_REV [mitochondria] → 17beta-estradiol-2,3-quinone [mitochondria] + GSH [mitochondria]
   Genes: MGST1

281. (reversible) (arm) (arm_HMR_2084_REV)
   estrone-3,4-quinone + GSH → pmet_HMR_2084_REV  (mitochondria)
   Genes: MGST1 or GSTP1 or MGST2 or GSTZ1 or GSTM1 or MGST3 or GSTO1 or GSTM4 or GSTA4 or GSTK1

282. (reversible) (No1) (HMR_2084_REVNo1)
   2.0276e-07 prot_P10620 [extracellular] + pmet_HMR_2084_REV [mitochondria] → 4-hydroxyestrone-2-S-glutathione [mitochondria]
   Genes: MGST1

283. (arm) (arm_HMR_2084)
   4-hydroxyestrone-2-S-glutathione → pmet_HMR_2084  (mitochondria)
   Genes: MGST1 or GSTP1 or MGST2 or GSTZ1 or GSTM1 or MGST3 or GSTO1 or GSTM4 or GSTA4 or GSTK1

284. (No1) (HMR_2084No1)
   2.8935e-08 prot_P10620 [extracellular] + pmet_HMR_2084 [mitochondria] → estrone-3,4-quinone [mitochondria] + GSH [mitochondria]
   Genes: MGST1

285. (No2) (HMR_2084No2)
   2.8935e-08 prot_P09211 [extracellular] + pmet_HMR_2084 [mitochondria] → estrone-3,4-quinone [mitochondria] + GSH [mitochondria]
   Genes: GSTP1

286. (No3) (HMR_2084No3)
   2.8935e-08 prot_Q99735 [extracellular] + pmet_HMR_2084 [mitochondria] → estrone-3,4-quinone [mitochondria] + GSH [mitochondria]
   Genes: MGST2

287. (No4) (HMR_2084No4)
   2.8935e-08 prot_O43708 [extracellular] + pmet_HMR_2084 [mitochondria] → estrone-3,4-quinone [mitochondria] + GSH [mitochondria]
   Genes: GSTZ1

288. (No5) (HMR_2084No5)
   2.8935e-08 prot_P09488 [extracellular] + pmet_HMR_2084 [mitochondria] → estrone-3,4-quinone [mitochondria] + GSH [mitochondria]
   Genes: GSTM1

289. (No6) (HMR_2084No6)
   2.8935e-08 prot_O14880 [extracellular] + pmet_HMR_2084 [mitochondria] → estrone-3,4-quinone [mitochondria] + GSH [mitochondria]
   Genes: MGST3

290. (No7) (HMR_2084No7)
   2.8935e-08 prot_P78417 [extracellular] + pmet_HMR_2084 [mitochondria] → estrone-3,4-quinone [mitochondria] + GSH [mitochondria]
   Genes: GSTO1

291. (No8) (HMR_2084No8)
   2.8935e-08 prot_Q03013 [extracellular] + pmet_HMR_2084 [mitochondria] → estrone-3,4-quinone [mitochondria] + GSH [mitochondria]
   Genes: GSTM4

292. (No9) (HMR_2084No9)
   2.8935e-08 prot_O15217 [extracellular] + pmet_HMR_2084 [mitochondria] → estrone-3,4-quinone [mitochondria] + GSH [mitochondria]
   Genes: GSTA4

293. (No10) (HMR_2084No10)
   2.8935e-08 prot_Q9Y2Q3 [extracellular] + pmet_HMR_2084 [mitochondria] → estrone-3,4-quinone [mitochondria] + GSH [mitochondria]
   Genes: GSTK1

294. (reversible) (No2) (HMR_2084_REVNo2)
   2.0276e-07 prot_P09211 [extracellular] + pmet_HMR_2084_REV [mitochondria] → 4-hydroxyestrone-2-S-glutathione [mitochondria]
   Genes: GSTP1

295. (reversible) (No3) (HMR_2084_REVNo3)
   2.0276e-07 prot_Q99735 [extracellular] + pmet_HMR_2084_REV [mitochondria] → 4-hydroxyestrone-2-S-glutathione [mitochondria]
   Genes: MGST2

296. (reversible) (No4) (HMR_2084_REVNo4)
   2.0276e-07 prot_O43708 [extracellular] + pmet_HMR_2084_REV [mitochondria] → 4-hydroxyestrone-2-S-glutathione [mitochondria]
   Genes: GSTZ1

297. (reversible) (No5) (HMR_2084_REVNo5)
   2.0276e-07 prot_P09488 [extracellular] + pmet_HMR_2084_REV [mitochondria] → 4-hydroxyestrone-2-S-glutathione [mitochondria]
   Genes: GSTM1

298. (reversible) (No6) (HMR_2084_REVNo6)
   2.0276e-07 prot_O14880 [extracellular] + pmet_HMR_2084_REV [mitochondria] → 4-hydroxyestrone-2-S-glutathione [mitochondria]
   Genes: MGST3

299. (reversible) (No7) (HMR_2084_REVNo7)
   2.0276e-07 prot_P78417 [extracellular] + pmet_HMR_2084_REV [mitochondria] → 4-hydroxyestrone-2-S-glutathione [mitochondria]
   Genes: GSTO1

300. (reversible) (No8) (HMR_2084_REVNo8)
   2.0276e-07 prot_Q03013 [extracellular] + pmet_HMR_2084_REV [mitochondria] → 4-hydroxyestrone-2-S-glutathione [mitochondria]
   Genes: GSTM4

301. (reversible) (No9) (HMR_2084_REVNo9)
   2.0276e-07 prot_O15217 [extracellular] + pmet_HMR_2084_REV [mitochondria] → 4-hydroxyestrone-2-S-glutathione [mitochondria]
   Genes: GSTA4

302. (reversible) (No10) (HMR_2084_REVNo10)
   2.0276e-07 prot_Q9Y2Q3 [extracellular] + pmet_HMR_2084_REV [mitochondria] → 4-hydroxyestrone-2-S-glutathione [mitochondria]
   Genes: GSTK1

303. (reversible) (No2) (HMR_2111_REVNo2)
   2.8935e-08 prot_P09211 [extracellular] + pmet_HMR_2111_REV [mitochondria] → 17beta-estradiol-2,3-quinone [mitochondria] + GSH [mitochondria]
   Genes: GSTP1

304. (reversible) (No3) (HMR_2111_REVNo3)
   2.8935e-08 prot_Q99735 [extracellular] + pmet_HMR_2111_REV [mitochondria] → 17beta-estradiol-2,3-quinone [mitochondria] + GSH [mitochondria]
   Genes: MGST2

305. (reversible) (No4) (HMR_2111_REVNo4)
   2.8935e-08 prot_O43708 [extracellular] + pmet_HMR_2111_REV [mitochondria] → 17beta-estradiol-2,3-quinone [mitochondria] + GSH [mitochondria]
   Genes: GSTZ1

306. (reversible) (No5) (HMR_2111_REVNo5)
   2.8935e-08 prot_P09488 [extracellular] + pmet_HMR_2111_REV [mitochondria] → 17beta-estradiol-2,3-quinone [mitochondria] + GSH [mitochondria]
   Genes: GSTM1

307. (reversible) (No6) (HMR_2111_REVNo6)
   2.8935e-08 prot_O14880 [extracellular] + pmet_HMR_2111_REV [mitochondria] → 17beta-estradiol-2,3-quinone [mitochondria] + GSH [mitochondria]
   Genes: MGST3

308. (reversible) (No7) (HMR_2111_REVNo7)
   2.8935e-08 prot_P78417 [extracellular] + pmet_HMR_2111_REV [mitochondria] → 17beta-estradiol-2,3-quinone [mitochondria] + GSH [mitochondria]
   Genes: GSTO1

309. (reversible) (No8) (HMR_2111_REVNo8)
   2.8935e-08 prot_Q03013 [extracellular] + pmet_HMR_2111_REV [mitochondria] → 17beta-estradiol-2,3-quinone [mitochondria] + GSH [mitochondria]
   Genes: GSTM4

310. (reversible) (No9) (HMR_2111_REVNo9)
   2.8935e-08 prot_O15217 [extracellular] + pmet_HMR_2111_REV [mitochondria] → 17beta-estradiol-2,3-quinone [mitochondria] + GSH [mitochondria]
   Genes: GSTA4

311. (reversible) (No10) (HMR_2111_REVNo10)
   2.8935e-08 prot_Q9Y2Q3 [extracellular] + pmet_HMR_2111_REV [mitochondria] → 17beta-estradiol-2,3-quinone [mitochondria] + GSH [mitochondria]
   Genes: GSTK1

312. (No2) (HMR_2111No2)
   2.0276e-07 prot_P09211 [extracellular] + pmet_HMR_2111 [mitochondria] → 2-hydroxy-17beta-estradiol-1-S-glutathione [mitochondria]
   Genes: GSTP1

313. (No3) (HMR_2111No3)
   2.0276e-07 prot_Q99735 [extracellular] + pmet_HMR_2111 [mitochondria] → 2-hydroxy-17beta-estradiol-1-S-glutathione [mitochondria]
   Genes: MGST2

314. (No4) (HMR_2111No4)
   2.0276e-07 prot_O43708 [extracellular] + pmet_HMR_2111 [mitochondria] → 2-hydroxy-17beta-estradiol-1-S-glutathione [mitochondria]
   Genes: GSTZ1

315. (No5) (HMR_2111No5)
   2.0276e-07 prot_P09488 [extracellular] + pmet_HMR_2111 [mitochondria] → 2-hydroxy-17beta-estradiol-1-S-glutathione [mitochondria]
   Genes: GSTM1

316. (No6) (HMR_2111No6)
   2.0276e-07 prot_O14880 [extracellular] + pmet_HMR_2111 [mitochondria] → 2-hydroxy-17beta-estradiol-1-S-glutathione [mitochondria]
   Genes: MGST3

317. (No7) (HMR_2111No7)
   2.0276e-07 prot_P78417 [extracellular] + pmet_HMR_2111 [mitochondria] → 2-hydroxy-17beta-estradiol-1-S-glutathione [mitochondria]
   Genes: GSTO1

318. (No8) (HMR_2111No8)
   2.0276e-07 prot_Q03013 [extracellular] + pmet_HMR_2111 [mitochondria] → 2-hydroxy-17beta-estradiol-1-S-glutathione [mitochondria]
   Genes: GSTM4

319. (No9) (HMR_2111No9)
   2.0276e-07 prot_O15217 [extracellular] + pmet_HMR_2111 [mitochondria] → 2-hydroxy-17beta-estradiol-1-S-glutathione [mitochondria]
   Genes: GSTA4

320. (No10) (HMR_2111No10)
   2.0276e-07 prot_Q9Y2Q3 [extracellular] + pmet_HMR_2111 [mitochondria] → 2-hydroxy-17beta-estradiol-1-S-glutathione [mitochondria]
   Genes: GSTK1

321. (reversible) (No2) (HMR_2107_REVNo2)
   2.8935e-08 prot_P09211 [extracellular] + pmet_HMR_2107_REV [mitochondria] → 17beta-estradiol-2,3-quinone [mitochondria] + GSH [mitochondria]
   Genes: GSTP1

322. (reversible) (No3) (HMR_2107_REVNo3)
   2.8935e-08 prot_Q99735 [extracellular] + pmet_HMR_2107_REV [mitochondria] → 17beta-estradiol-2,3-quinone [mitochondria] + GSH [mitochondria]
   Genes: MGST2

323. (reversible) (No4) (HMR_2107_REVNo4)
   2.8935e-08 prot_O43708 [extracellular] + pmet_HMR_2107_REV [mitochondria] → 17beta-estradiol-2,3-quinone [mitochondria] + GSH [mitochondria]
   Genes: GSTZ1

324. (reversible) (No5) (HMR_2107_REVNo5)
   2.8935e-08 prot_P09488 [extracellular] + pmet_HMR_2107_REV [mitochondria] → 17beta-estradiol-2,3-quinone [mitochondria] + GSH [mitochondria]
   Genes: GSTM1

325. (reversible) (No6) (HMR_2107_REVNo6)
   2.8935e-08 prot_O14880 [extracellular] + pmet_HMR_2107_REV [mitochondria] → 17beta-estradiol-2,3-quinone [mitochondria] + GSH [mitochondria]
   Genes: MGST3

326. (reversible) (No7) (HMR_2107_REVNo7)
   2.8935e-08 prot_P78417 [extracellular] + pmet_HMR_2107_REV [mitochondria] → 17beta-estradiol-2,3-quinone [mitochondria] + GSH [mitochondria]
   Genes: GSTO1

327. (reversible) (No8) (HMR_2107_REVNo8)
   2.8935e-08 prot_Q03013 [extracellular] + pmet_HMR_2107_REV [mitochondria] → 17beta-estradiol-2,3-quinone [mitochondria] + GSH [mitochondria]
   Genes: GSTM4

328. (reversible) (No9) (HMR_2107_REVNo9)
   2.8935e-08 prot_O15217 [extracellular] + pmet_HMR_2107_REV [mitochondria] → 17beta-estradiol-2,3-quinone [mitochondria] + GSH [mitochondria]
   Genes: GSTA4

329. (reversible) (No10) (HMR_2107_REVNo10)
   2.8935e-08 prot_Q9Y2Q3 [extracellular] + pmet_HMR_2107_REV [mitochondria] → 17beta-estradiol-2,3-quinone [mitochondria] + GSH [mitochondria]
   Genes: GSTK1

330. (No2) (HMR_2107No2)
   2.0276e-07 prot_P09211 [extracellular] + pmet_HMR_2107 [mitochondria] → 2-hydroxy-17beta-estradiol-4-S-glutathione [mitochondria]
   Genes: GSTP1

331. (No3) (HMR_2107No3)
   2.0276e-07 prot_Q99735 [extracellular] + pmet_HMR_2107 [mitochondria] → 2-hydroxy-17beta-estradiol-4-S-glutathione [mitochondria]
   Genes: MGST2

332. (No4) (HMR_2107No4)
   2.0276e-07 prot_O43708 [extracellular] + pmet_HMR_2107 [mitochondria] → 2-hydroxy-17beta-estradiol-4-S-glutathione [mitochondria]
   Genes: GSTZ1

333. (No5) (HMR_2107No5)
   2.0276e-07 prot_P09488 [extracellular] + pmet_HMR_2107 [mitochondria] → 2-hydroxy-17beta-estradiol-4-S-glutathione [mitochondria]
   Genes: GSTM1

334. (No6) (HMR_2107No6)
   2.0276e-07 prot_O14880 [extracellular] + pmet_HMR_2107 [mitochondria] → 2-hydroxy-17beta-estradiol-4-S-glutathione [mitochondria]
   Genes: MGST3

335. (No7) (HMR_2107No7)
   2.0276e-07 prot_P78417 [extracellular] + pmet_HMR_2107 [mitochondria] → 2-hydroxy-17beta-estradiol-4-S-glutathione [mitochondria]
   Genes: GSTO1

336. (No8) (HMR_2107No8)
   2.0276e-07 prot_Q03013 [extracellular] + pmet_HMR_2107 [mitochondria] → 2-hydroxy-17beta-estradiol-4-S-glutathione [mitochondria]
   Genes: GSTM4

337. (No9) (HMR_2107No9)
   2.0276e-07 prot_O15217 [extracellular] + pmet_HMR_2107 [mitochondria] → 2-hydroxy-17beta-estradiol-4-S-glutathione [mitochondria]
   Genes: GSTA4

338. (No10) (HMR_2107No10)
   2.0276e-07 prot_Q9Y2Q3 [extracellular] + pmet_HMR_2107 [mitochondria] → 2-hydroxy-17beta-estradiol-4-S-glutathione [mitochondria]
   Genes: GSTK1

339. (reversible) (No2) (HMR_2096_REVNo2)
   2.8935e-08 prot_P09211 [extracellular] + pmet_HMR_2096_REV [mitochondria] → 17beta-estradiol-3,4-quinone [mitochondria] + GSH [mitochondria]
   Genes: GSTP1

340. (reversible) (No3) (HMR_2096_REVNo3)
   2.8935e-08 prot_Q99735 [extracellular] + pmet_HMR_2096_REV [mitochondria] → 17beta-estradiol-3,4-quinone [mitochondria] + GSH [mitochondria]
   Genes: MGST2

341. (reversible) (No4) (HMR_2096_REVNo4)
   2.8935e-08 prot_O43708 [extracellular] + pmet_HMR_2096_REV [mitochondria] → 17beta-estradiol-3,4-quinone [mitochondria] + GSH [mitochondria]
   Genes: GSTZ1

342. (reversible) (No5) (HMR_2096_REVNo5)
   2.8935e-08 prot_P09488 [extracellular] + pmet_HMR_2096_REV [mitochondria] → 17beta-estradiol-3,4-quinone [mitochondria] + GSH [mitochondria]
   Genes: GSTM1

343. (reversible) (No6) (HMR_2096_REVNo6)
   2.8935e-08 prot_O14880 [extracellular] + pmet_HMR_2096_REV [mitochondria] → 17beta-estradiol-3,4-quinone [mitochondria] + GSH [mitochondria]
   Genes: MGST3

344. (reversible) (No7) (HMR_2096_REVNo7)
   2.8935e-08 prot_P78417 [extracellular] + pmet_HMR_2096_REV [mitochondria] → 17beta-estradiol-3,4-quinone [mitochondria] + GSH [mitochondria]
   Genes: GSTO1

345. (reversible) (No8) (HMR_2096_REVNo8)
   2.8935e-08 prot_Q03013 [extracellular] + pmet_HMR_2096_REV [mitochondria] → 17beta-estradiol-3,4-quinone [mitochondria] + GSH [mitochondria]
   Genes: GSTM4

346. (reversible) (No9) (HMR_2096_REVNo9)
   2.8935e-08 prot_O15217 [extracellular] + pmet_HMR_2096_REV [mitochondria] → 17beta-estradiol-3,4-quinone [mitochondria] + GSH [mitochondria]
   Genes: GSTA4

347. (reversible) (No10) (HMR_2096_REVNo10)
   2.8935e-08 prot_Q9Y2Q3 [extracellular] + pmet_HMR_2096_REV [mitochondria] → 17beta-estradiol-3,4-quinone [mitochondria] + GSH [mitochondria]
   Genes: GSTK1